A KEGG organism pathway
Organism: Cheilinus undulatus (humphead wrasse) (Eukaryotes > Animals > Fishes > other Teleostei) (part 11 of 13)
Derived from the reference map by orthology, which does not show that the pathway is active here.

[Further reactions]
  GM1 <=> GD1a. CMP-N-acetylneuraminate + GM1 <=> CMP + GD1a (R05942, EC 2.4.3.2). Catalysed by beta-galactoside alpha-2,3-sialyltransferase (sialyltransferase 4A): 121524109; beta-galactoside alpha-2,3-sialyltransferase (sialyltransferase 4B): st3gal2.
  GD1a <=> GT1a. CMP-N-acetylneuraminate + GD1a <=> CMP + GT1a (R05943, EC 2.4.3.-). Catalysed by alpha-N-acetyl-neuraminate alpha-2,8-sialyltransferase (sialyltransferase 8E): st8sia5.
  GM2 <=> GM1. GM1 + H2O <=> GM2 + D-Galactose (R06010, EC 3.2.1.23). Catalysed by beta-galactosidase: glb1.
  GM3 <=> GM2. GM2 + H2O <=> GM3 + N-Acetyl-D-galactosamine (R06004, EC 3.2.1.52). Catalysed by hexosaminidase: hexa, hexb.
  GD3 <=> GD2. UDP-N-acetyl-D-galactosamine + GD3 <=> UDP + GD2 (R05946, EC 2.4.1.92). Catalysed by (N-Acetylneuraminyl)-galactosylglucosylceramide N-acetylgalactosaminyltransferase: 121504305, b4galnt1b, b4galnt1a.
  GD2 <=> GD1b. UDP-D-galactose + GD2 <=> UDP + GD1b (R05948, EC 2.4.1.62). Catalysed by ganglioside galactosyltransferase: b3galt4.
  GD1b <=> GT1b. CMP-N-acetylneuraminate + GD1b <=> CMP + GT1b (R05949, EC 2.4.3.2). Catalysed by beta-galactoside alpha-2,3-sialyltransferase (sialyltransferase 4A): 121524109; beta-galactoside alpha-2,3-sialyltransferase (sialyltransferase 4B): st3gal2.
  GT1b <=> GQ1b. CMP-N-acetylneuraminate + GT1b <=> CMP + GQ1b (R05950, EC 2.4.99.-). Catalysed by alpha-N-acetyl-neuraminate alpha-2,8-sialyltransferase (sialyltransferase 8E): st8sia5.
  GT3 <=> GT2. UDP-N-acetyl-D-galactosamine + GT3 <=> UDP + GT2 (R05952, EC 2.4.1.92). Catalysed by (N-Acetylneuraminyl)-galactosylglucosylceramide N-acetylgalactosaminyltransferase: 121504305, b4galnt1b, b4galnt1a.
  GT2 <=> GT1c. UDP-D-galactose + GT2 <=> UDP + GT1c (R05953, EC 2.4.1.62). Catalysed by ganglioside galactosyltransferase: b3galt4.
  Choline phosphate <=> Choline. Choline phosphate + H2O <=> Choline + Orthophosphate (R06871, EC 3.1.3.75). Catalysed by phosphoethanolamine/phosphocholine phosphatase: phospho1 (121503437), 121528873.
  Phosphatidylethanolamine <=> Phosphatidate. Phosphatidylethanolamine + H2O <=> Ethanolamine + Phosphatidate (R02051, EC 3.1.4.4). Catalysed by phospholipase D1/2: pld2, pld1a, pld1b; phospholipase D3/4: 121525836, pld3.
  Phosphatidylethanolamine <=> Phosphatidylserine. Phosphatidylethanolamine + L-Serine <=> Phosphatidylserine + Ethanolamine (R07376, EC 2.7.8.29). Catalysed by phosphatidylserine synthase 2: ptdss2 (121515088).
  CDP-diacylglycerol <=> Phosphatidylglycerophosphate. CDP-diacylglycerol + sn-Glycerol 3-phosphate <=> CMP + Phosphatidylglycerophosphate (R01801, EC 2.7.8.5). Catalysed by CDP-diacylglycerol---glycerol-3-phosphate 3-phosphatidyltransferase: 121527837.
  CDP-diacylglycerol + Phosphatidylglycerol <=> Cardiolipin. Phosphatidylglycerol + CDP-diacylglycerol <=> Cardiolipin + CMP (R02030, EC 2.7.8.41). Catalysed by cardiolipin synthase (CMP-forming): crls1 (121510665).
  D-Glucose 6-phosphate <=> D-Glucose. ATP + D-Glucose <=> ADP + D-Glucose 6-phosphate (R00299, EC 2.7.1.1). Catalysed by hexokinase: 121508726, hk2, hk1, 121514537, 121519340.
  D-Glucose 6-phosphate <=> D-Glucose. D-Glucose 6-phosphate + H2O <=> D-Glucose + Orthophosphate (R00303, EC 3.1.3.9). Catalysed by glucose-6-phosphatase: 121523110, g6pc1a.2, g6pc1a.1, g6pc3.
  D-Glucose 6-phosphate <=> D-Fructose 6-phosphate (R00771, EC 5.3.1.9). Catalysed by glucose-6-phosphate isomerase: gpib, 121515149.
  D-Glucose 6-phosphate <=> 1D-myo-Inositol 3-phosphate (R07324, EC 5.5.1.4). Catalysed by myo-inositol-1-phosphate synthase: 121525918.
  D-Ornithine <=> 5-Amino-2-oxopentanoic acid. D-Ornithine + H2O + Oxygen <=> 5-Amino-2-oxopentanoic acid + Ammonia + Hydrogen peroxide (R02457, EC 1.4.3.3). Catalysed by D-amino-acid oxidase: 121509370.
  Lactosylceramide <=> Glucosylceramide. Lactosylceramide + H2O <=> Glucosylceramide + D-Galactose (R03355, EC 3.2.1.23). Catalysed by beta-galactosidase: glb1.
  Lactosylceramide <=> GA2. UDP-N-acetyl-D-galactosamine + Lactosylceramide <=> UDP + GA2 (R05938, EC 2.4.1.92). Catalysed by (N-Acetylneuraminyl)-galactosylglucosylceramide N-acetylgalactosaminyltransferase: 121504305, b4galnt1b, b4galnt1a.
  GA2 <=> Asialo-GM1. UDP-D-galactose + GA2 <=> UDP + Asialo-GM1 (R05956, EC 2.4.1.62). Catalysed by ganglioside galactosyltransferase: b3galt4.
  Asialo-GM1 <=> GM1b. CMP-N-acetylneuraminate + Asialo-GM1 <=> CMP + GM1b (R05957, EC 2.4.3.2). Catalysed by beta-galactoside alpha-2,3-sialyltransferase (sialyltransferase 4A): 121524109; beta-galactoside alpha-2,3-sialyltransferase (sialyltransferase 4B): st3gal2.
  GM1b <=> GD1c. CMP-N-acetylneuraminate + GM1b <=> CMP + GD1c (R05958). Catalysed by alpha-N-acetyl-neuraminate alpha-2,8-sialyltransferase (sialyltransferase 8E): st8sia5.
  Lactosylceramide <=> Lactosylceramide sulfate. 3'-Phosphoadenylyl sulfate + Lactosylceramide <=> Adenosine 3',5'-bisphosphate + Lactosylceramide sulfate (R12960, EC 2.8.2.11). Catalysed by galactosylceramide sulfotransferase: gal3st1a, gal3st1b, 121529534.
  Lactosylceramide sulfate <=> Gangliotriaosylceramide-II3 sulfate. UDP-N-acetyl-D-galactosamine + Lactosylceramide sulfate <=> UDP + Gangliotriaosylceramide-II3 sulfate (R12962, EC 2.4.1.92). Catalysed by (N-Acetylneuraminyl)-galactosylglucosylceramide N-acetylgalactosaminyltransferase: 121504305, b4galnt1b, b4galnt1a.
  Lactosylceramide sulfate <=> Gangliotriaosylceramide-II3 sulfate. Gangliotriaosylceramide-II3 sulfate + H2O <=> Lactosylceramide sulfate + N-Acetyl-D-galactosamine (R12963, EC 3.2.1.52). Catalysed by hexosaminidase: hexa, hexb.
  Lactosylceramide <=> Lactosylceramide sulfate. Lactosylceramide sulfate + H2O <=> Lactosylceramide + Sulfate (R12961, EC 3.1.6.8). Catalysed by arylsulfatase A: arsa.
  Glutathione <=> Cys-Gly. Glutathione + H2O <=> Cys-Gly + L-Glutamate (R00494, EC 3.4.19.13). Catalysed by gamma-glutamyltranspeptidase / glutathione hydrolase: 121507102, 121511856, 121517044; gamma-glutamyltranspeptidase / glutathione hydrolase / leukotriene-C4 hydrolase: ggt5a (121510198), ggt1a (121510332), ggt5b (121525214), ggt1b (121525340).
  Cys-Gly <=> Glycine + L-Cysteine. Cys-Gly + H2O <=> L-Cysteine + Glycine (R00899, EC 3.4.11.1, 3.4.11.2). Catalysed by leucyl aminopeptidase: zgc:152830 (121509738); aminopeptidase N: 121509827, 121513619, 121513625, 121513646, 121514524, anpeplb (121514933), anpepb.1 (121515511); cytosol aminopeptidase: lap3 (121509070).
  Glutathione <=> (5-L-Glutamyl)-L-amino acid. Glutathione + L-Amino acid <=> Cys-Gly + (5-L-Glutamyl)-L-amino acid (R01262, EC 2.3.2.2). Catalysed by gamma-glutamyltranspeptidase / glutathione hydrolase: 121507102, 121511856, 121517044; gamma-glutamyltranspeptidase / glutathione hydrolase / leukotriene-C4 hydrolase: ggt5a, ggt1a, ggt5b, ggt1b.
  (5-L-Glutamyl)-L-amino acid <=> 5-Oxoproline. (5-L-Glutamyl)-L-amino acid <=> 5-Oxoproline + L-Amino acid (R03749, EC 4.3.2.9). Catalysed by gamma-glutamylcyclotransferase: ggcta.
  Glutathione <=> R-S-Glutathione. RX + Glutathione <=> Halide + R-S-Glutathione (R03522, EC 2.5.1.18). Catalysed by glutathione S-transferase: 121505494, mgst2 (121506621), gstt1a (121509916), gstt2 (121510538), 121511022, 121511024, 121511079, 121511267, 121511584, 121518225, mgst3a (121520325), 121524493, 121524586, mgst3b (121525891); glutathione S-transferase kappa 1: 121513408; glutathione transferase: lancl1 (121506136).
  R-S-Glutathione <=> R-S-Cysteinylglycine. R-S-Glutathione + H2O <=> R-S-Cysteinylglycine + L-Glutamate (R03916, EC 2.3.2.2). Catalysed by gamma-glutamyltranspeptidase / glutathione hydrolase: 121507102, 121511856, 121517044; gamma-glutamyltranspeptidase / glutathione hydrolase / leukotriene-C4 hydrolase: ggt5a, ggt1a, ggt5b, ggt1b.
  R-S-Cysteinylglycine <=> S-Substituted L-cysteine. R-S-Cysteinylglycine + H2O <=> S-Substituted L-cysteine + Glycine (R04951, EC 3.4.11.1, 3.4.11.2). Catalysed by leucyl aminopeptidase: zgc:152830; aminopeptidase N: 121509827, 121513619, 121513625, 121513646, 121514524, anpeplb, anpepb.1; cytosol aminopeptidase: lap3.
  S-Substituted L-cysteine <=> S-Substituted N-acetyl-L-cysteine. Acetyl-CoA + S-Substituted L-cysteine <=> CoA + S-Substituted N-acetyl-L-cysteine (R04950, EC 2.3.1.80). Catalysed by N-acetyltransferase 8: 121517538, 121525780, 121525781, nat8l2 (121528410).
  Glutathione disulfide <=> Glutathione. 2 Glutathione + NADP+ <=> Glutathione disulfide + NADPH + H+ (R00115, EC 1.8.1.7). Catalysed by glutathione reductase (NADPH): gsr (121516483).
  Glutathione <=> 5-Oxoproline + Cys-Gly. Glutathione <=> Cys-Gly + 5-Oxoproline (R11861, EC 4.3.2.7). Catalysed by glutathione-specific gamma-glutamylcyclotransferase: chac1 (121520980), 121526400, chac2 (121528525).
  Glutathione disulfide <=> Glutathione. Hydrogen peroxide + 2 Glutathione <=> Glutathione disulfide + 2 H2O (R00274, EC 1.11.1.9). Catalysed by glutathione peroxidase: gpx1b (121506862), gpx1a (121507246), gpx8 (121509963), gpx7 (121512054), gpx3 (121516066), gpx2 (121526303), gpx9 (121528623).
  Glutathione disulfide <=> Glutathione. Insulin + 2 Glutathione <=> Reduced insulin + Glutathione disulfide (R02824, EC 1.8.4.2). Catalysed by protein-disulfide reductase (glutathione): txndc12 (121520011).
  Glutathione disulfide <=> Glutathione. Lipid hydroperoxide + 2 Glutathione <=> Lipid + Glutathione disulfide + 2 H2O (R03167, EC 1.11.1.12). Catalysed by phospholipid-hydroperoxide glutathione peroxidase: gpx4a (121512726), 121520718.
  Glutathione disulfide <=> Glutathione. Protein dithiol + Glutathione disulfide <=> Protein disulfide + 2 Glutathione (R03915, EC 1.8.4.2). Catalysed by protein-disulfide reductase (glutathione): txndc12.
  Glutathione disulfide <=> Glutathione. 2 Glutathione + ROOH <=> Glutathione disulfide + H2O + ROH (R12578, EC 1.11.1.27). Catalysed by peroxiredoxin 6: prdx6, 121520609.
  Lc4Cer <=> 3'-isoLM1. CMP-N-acetylneuraminate + Lc4Cer <=> CMP + 3'-isoLM1 (R06153, EC 2.4.3.6). Catalysed by N-acetyllactosaminide alpha-2,3-sialyltransferase (sialyltransferase 6): st3gal3a (121511990), st3gal3b (121520739); beta-galactoside alpha-2,3-sialyltransferase (sialyltransferase 4C): st3gal4 (121518792).
  Paragloboside <=> nLc5Cer. UDP-N-acetyl-D-glucosamine + Paragloboside <=> UDP + nLc5Cer (R05975, EC 2.4.1.149). Catalysed by N-acetyllactosaminide beta-1,3-N-acetylglucosaminyltransferase: b3gnt2a (121508041), b3gnt2b (121510840), 121516134, 121525520; beta-1,3-N-acetylglucosaminyltransferase 3: 121512695, 121519212, 121519214, 121519215.
  nLc5Cer <=> nLc6Cer. UDP-D-galactose + nLc5Cer <=> UDP + nLc6Cer (R06033, EC 2.4.1.-). Catalysed by beta-1,4-galactosyltransferase 1: b4galt1l, 121527509, 121527692, 121527693; beta-1,4-galactosyltransferase 3: si:dkey-199f5.8, b4galt3; beta-1,4-galactosyltransferase 4: b4galt4.
  IV2Fuc-nLc4Cer <=> III3,IV2Fuc-nLc4Cer. GDP-L-fucose + IV2Fuc-nLc4Cer <=> GDP + III3,IV2Fuc-nLc4Cer (R06095, EC 2.4.1.152, 2.4.1.-). Catalysed by 4-galactosyl-N-acetylglucosaminide 3-alpha-L-fucosyltransferase: 121524205, fut9a (121526025); galactoside alpha-1,3-fucosyltransferase 4: 121516850.
  Paragloboside <=> III3Fuc-nLc4Cer. GDP-L-fucose + Paragloboside <=> GDP + III3Fuc-nLc4Cer (R06025, EC 2.4.1.152, 2.4.1.-). Catalysed by 4-galactosyl-N-acetylglucosaminide 3-alpha-L-fucosyltransferase: 121524205, fut9a; galactoside alpha-1,3-fucosyltransferase 4: 121516850.
  L-Fucose <=> L-Fucono-1,5-lactone. L-Fucose + NAD+ <=> L-Fucono-1,5-lactone + NADH + H+ (R08926, EC 1.1.1.122). Catalysed by D-threo-aldose 1-dehydrogenase: hsd17b14.
  Dolichyl diphosphate <=> Dolichyl phosphate. Dolichyl diphosphate + H2O <=> Dolichyl phosphate + Orthophosphate (R01004, EC 3.6.1.43). Catalysed by dolichyldiphosphatase: dolpp1 (121525179).
  Peptide <=> L-Proline. Peptide + H2O <=> L-Proline + Peptide (R00135, EC 3.4.11.5). Catalysed by cytosol aminopeptidase: lap3.
  Pyridoxal <=> Pyridoxal phosphate. Pyridoxal phosphate + H2O <=> Pyridoxal + Orthophosphate (R00173, EC 3.1.3.74). Catalysed by pyridoxal phosphatase: 121510334; pyridoxal phosphate phosphatase PHOSPHO2: phospho2.
  P1,P3-Bis(5'-adenosyl) triphosphate <=> ADP. P1,P3-Bis(5'-adenosyl) triphosphate + H2O <=> ADP + AMP (R00187, EC 3.6.1.29). Catalysed by bis(5'-adenosyl)-triphosphatase: fhit (121508433); ectonucleotide pyrophosphatase/phosphodiesterase family member 4: enpp4 (121505992).
  4-Hydroxy-2-oxoglutarate <=> Glyoxylate. 4-Hydroxy-2-oxoglutarate <=> Pyruvate + Glyoxylate (R00470, EC 4.1.3.16). Catalysed by 4-hydroxy-2-oxoglutarate aldolase: hoga1.
  L-Asparagine <=> L-Aspartate. L-Asparagine + H2O <=> L-Aspartate + Ammonia (R00485, EC 3.5.1.1). Catalysed by L-asparaginase / beta-aspartyl-peptidase: 121510581, si:dkey-103j14.5 (121511346), asrgl1 (121511457).
  L-Asparagine <=> L-Aspartate. ATP + L-Aspartate + L-Glutamine + H2O <=> AMP + Diphosphate + L-Asparagine + L-Glutamate (R00578, EC 6.3.5.4). Catalysed by asparagine synthase (glutamine-hydrolysing): asns (121524549).
  ITP <=> IDP. ITP + H2O <=> IDP + Orthophosphate (R00719, EC 3.6.1.5). Catalysed by apyrase: entpd3, entpd1.
  IDP <=> IMP. IDP + H2O <=> IMP + Orthophosphate (R00961, EC 3.6.1.5, 3.6.1.6, 3.6.1.64). Catalysed by apyrase: entpd3, entpd1; ectonucleoside triphosphate diphosphohydrolase 5/6: entpd6, 121521224, entpd5a; soluble calcium-activated nucleotidase 1: cant1b, cant1a; ectonucleoside triphosphate diphosphohydrolase 4: entpd4; U8 snoRNA-decapping enzyme: zgc:103759 (121516982).
  ITP <=> IMP. ITP + H2O <=> IMP + Diphosphate (R00720, EC 3.6.1.66). Catalysed by XTP/dITP diphosphohydrolase: itpa.
  ITP <=> IDP. ATP + IDP <=> ADP + ITP (R00722, EC 2.7.4.6). Catalysed by nucleoside-diphosphate kinase: 121503529, nme7, nme6, 121527861, nme3, nme4; adenylate/nucleoside-diphosphate kinase: ak9.
  Ethanol <=> Acetaldehyde. Ethanol + NADP+ <=> Acetaldehyde + NADPH + H+ (R00746, EC 1.1.1.2). Catalysed by alcohol dehydrogenase (NADP+): akr1a1a, akr1a1b.
  Ethanol <=> Acetaldehyde. Ethanol + NAD+ <=> Acetaldehyde + NADH + H+ (R00754, EC 1.1.1.1). Catalysed by S-(hydroxymethyl)glutathione dehydrogenase / alcohol dehydrogenase: 121516459, 121516845, 121525763, 121526253, 121526472, 121526678.
  D-Sorbitol <=> D-Fructose. D-Sorbitol + NAD+ <=> D-Fructose + NADH + H+ (R00875, EC 1.1.1.14). Catalysed by L-iditol 2-dehydrogenase: sord.
  P1,P4-Bis(5'-uridyl) tetraphosphate <=> UTP. P1,P4-Bis(5'-uridyl) tetraphosphate + H2O <=> UTP + UMP (R00969, EC 3.6.1.17). Catalysed by bis(5'-nucleosidyl)-tetraphosphatase: nudt2.
  Dolichyl phosphate D-mannose <=> GDP-mannose + Dolichyl phosphate. GDP-mannose + Dolichyl phosphate <=> GDP + Dolichyl phosphate D-mannose (R01009, EC 2.4.1.83). Catalysed by dolichol-phosphate mannosyltransferase: dpm1 (121516990); dolichol phosphate-mannose biosynthesis regulatory protein: dpm2; dolichol-phosphate mannosyltransferase subunit 3: dpm3 (121524044).
  D-Ribose <=> D-Ribose 5-phosphate. ATP + D-Ribose <=> ADP + D-Ribose 5-phosphate (R01051, EC 2.7.1.15). Catalysed by ribokinase: rbks (121526774).
  ADP-ribose <=> D-Ribose 5-phosphate. ADP-ribose + H2O <=> AMP + D-Ribose 5-phosphate (R01054, EC 3.6.1.13, 3.6.1.53). Catalysed by manganese-dependent ADP-ribose/CDP-alcohol diphosphatase: adprm (121527869); ADP-ribose diphosphatase / 8-oxo-dGDP phosphatase / ADP-D-ribose pyrophosphorylase: nudt5 (121505637); ADP-ribose diphosphatase: nudt9 (121529069).
  Histamine <=> L-Histidine. L-Histidine <=> Histamine + CO2 (R01167, EC 4.1.1.22). Catalysed by histidine decarboxylase: hdc (121510975).
  P1,P4-Bis(5'-guanosyl) tetraphosphate <=> GTP. P1,P4-Bis(5'-guanosyl) tetraphosphate + H2O <=> GTP + GMP (R01232, EC 3.6.1.17). Catalysed by bis(5'-nucleosidyl)-tetraphosphatase: nudt2.
  2-Oxosuccinamate <=> Oxaloacetate. 2-Oxosuccinamate + H2O <=> Oxaloacetate + Ammonia (R00348, EC 3.5.1.3). Catalysed by omega-amidase: nit2.
  Acyl-[acyl-carrier protein] <=> trans-2,3-Dehydroacyl-[acyl-carrier protein]. Acyl-[acyl-carrier protein] + NADP+ <=> trans-2,3-Dehydroacyl-[acyl-carrier protein] + NADPH + H+ (R01404, EC 1.3.1.-). Catalysed by fatty acid synthase, animal type: fasn; mitochondrial enoyl-[acyl-carrier protein] reductase / trans-2-enoyl-CoA reductase: mecr.
  D-Xylose <=> D-Xylonolactone. D-Xylose + NADP+ <=> D-Xylonolactone + NADPH + H+ (R01430, EC 1.1.1.179). Catalysed by dihydrodiol dehydrogenase / D-xylose 1-dehydrogenase (NADP): 121513714, 121522252, dhdh.2 (121523339).
  D-Xylose <=> Xylitol. Xylitol + NADP+ <=> D-Xylose + NADPH + H+ (R01431, EC 1.1.1.21). Catalysed by aldehyde reductase: akr1b1.2.
  Cob(I)alamin <=> Cobamide coenzyme. ATP + Cob(I)alamin <=> Triphosphate + Cobamide coenzyme (R01492, EC 2.5.1.17). Catalysed by cob(I)alamin adenosyltransferase: mmab.
  Deoxycytidine <=> dCMP. dCMP + H2O <=> Deoxycytidine + Orthophosphate (R01664, EC 3.1.3.5, 3.1.3.89). Catalysed by 5'-nucleotidase: nt5c2b, nt5c2a, 121515199, nt5c1bb, nt5c1aa, nt5c2l1, 121526593, 121528198; 5'-deoxynucleotidase: hddc2; 5'-nucleotidase: nt5e.
  Deoxycytidine <=> dCMP. ATP + Deoxycytidine <=> ADP + dCMP (R01666, EC 2.7.1.74). Catalysed by deoxycitidine/deoxyadenosine/deoxyguanosine kinase: zgc:110540, dck.
  Pyridoxal <=> 4-Pyridoxate. Pyridoxal + Oxygen + H2O <=> 4-Pyridoxate + Hydrogen peroxide (R01709, EC 1.2.3.1). Catalysed by aldehyde oxidase: aox6.
  Pyridoxal <=> Pyridoxamine. Pyridoxamine + H2O + Oxygen <=> Pyridoxal + Ammonia + Hydrogen peroxide (R01710, EC 1.4.3.5). Catalysed by pyridoxamine 5'-phosphate oxidase: pnpo.
  Pyridoxal <=> Pyridoxine. Pyridoxine + Oxygen <=> Pyridoxal + Hydrogen peroxide (R01711, EC 1.4.3.5). Catalysed by pyridoxamine 5'-phosphate oxidase: pnpo.
  (R)-S-Lactoylglutathione <=> (R)-Lactate. (R)-S-Lactoylglutathione + H2O <=> Glutathione + (R)-Lactate (R01736, EC 3.1.2.6). Catalysed by hydroxyacylglutathione hydrolase: 121503593.
  D-Sorbitol <=> alpha-D-Glucose. D-Sorbitol + NADP+ <=> alpha-D-Glucose + NADPH + H+ (R01787, EC 1.1.1.21). Catalysed by aldehyde reductase: akr1b1.2.
  Sedoheptulose <=> Sedoheptulose 7-phosphate. ATP + Sedoheptulose <=> ADP + Sedoheptulose 7-phosphate (R01844, EC 2.7.1.14). Catalysed by sedoheptulokinase: shpk (121518420).
  D-Glucosamine <=> D-Glucosamine 6-phosphate. ATP + D-Glucosamine <=> ADP + D-Glucosamine 6-phosphate (R01961, EC 2.7.1.1). Catalysed by hexokinase: 121508726, hk2, hk1, 121514537, 121519340.
  Histamine <=> Imidazole-4-acetaldehyde. Histamine + Oxygen + H2O <=> Imidazole-4-acetaldehyde + Ammonia + Hydrogen peroxide (R02150, EC 1.4.3.22). Catalysed by diamine oxidase: aoc1.
  Imidazole-4-acetaldehyde <=> Imidazole-4-acetate. Imidazole-4-acetaldehyde + NAD+ + H2O <=> Imidazole-4-acetate + NADH + H+ (R04065, EC 1.2.1.3). Catalysed by aldehyde dehydrogenase (NAD+): aldh16a1, 121513596, 121518780, 121518974, 121522990, 121527347; aldehyde dehydrogenase family 9 member A1: aldh9a1a.1, aldh9a1b; aldehyde dehydrogenase family 7 member A1: aldh7a1.
  Histamine <=> N-Methylhistamine. S-Adenosyl-L-methionine + Histamine <=> S-Adenosyl-L-homocysteine + N-Methylhistamine (R02155, EC 2.1.1.8). Catalysed by histamine N-methyltransferase: 121522302.
  N-Methylhistamine <=> Methylimidazole acetaldehyde. N-Methylhistamine + H2O + Oxygen <=> Methylimidazole acetaldehyde + Ammonia + Hydrogen peroxide (R04674, EC 1.4.3.22, 1.4.3.4). Catalysed by monoamine oxidase: maoa, si:ch211-127i16.2; diamine oxidase: aoc1.
  Methylimidazole acetaldehyde <=> Methylimidazoleacetic acid. Methylimidazole acetaldehyde + NAD+ + H2O <=> Methylimidazoleacetic acid + NADH + H+ (R04996, EC 1.2.1.5). Catalysed by aldehyde dehydrogenase (NAD(P)+): aldh3b4, aldh3b1.
  5alpha-Pregnane-3,20-dione <=> Progesterone. 5alpha-Pregnane-3,20-dione + NADP+ <=> Progesterone + NADPH + H+ (R02208, EC 1.3.1.22). Catalysed by 3-oxo-5-alpha-steroid 4-dehydrogenase 1: srd5a1; 3-oxo-5-alpha-steroid 4-dehydrogenase 2: srd5a2a, srd5a2b; 3-oxo-5-alpha-steroid 4-dehydrogenase 3 / polyprenol reductase: srd5a3.
  Prostaglandin H2 <=> Prostaglandin G2. Prostaglandin H2 + Acceptor + H2O <=> Prostaglandin G2 + Reduced acceptor (R00073, EC 1.14.99.1). Catalysed by prostaglandin-endoperoxide synthase 1: ptgs1 (121509844), pdcl (121524824); prostaglandin-endoperoxide synthase 2: ptgs2b (121511973).
  Prostaglandin G2 <=> Arachidonate. Arachidonate + 2 Oxygen <=> Prostaglandin G2 (R01590, EC 1.14.99.1). Catalysed by prostaglandin-endoperoxide synthase 1: ptgs1, pdcl; prostaglandin-endoperoxide synthase 2: ptgs2b.
  Arachidonate <=> Phosphatidylcholine. Phosphatidylcholine + H2O <=> 1-Acyl-sn-glycero-3-phosphocholine + Arachidonate (R01317, EC 3.1.1.4). Catalysed by secretory phospholipase A2: pla2g12a, 121508778, 121509807, 121509808, 121510258, pla2g12b, proca1, pla2g3, 121525524, pla2g10; phospholipase B1, membrane-associated: 121521159, plb1; cytosolic phospholipase A2: 121503972, pla2g4ab, 121529060, 121529061, 121529063; calcium-independent phospholipase A2: pla2g6; HRAS-like suppressor 3: plaat1l, 121516197, 121526468.
  Arachidonate <=> 12(S)-HPETE. Arachidonate + Oxygen <=> 12(S)-HPETE (R01596, EC 1.13.11.31). Catalysed by arachidonate 12-lipoxygenase: alox12 (121506630).
  12(S)-HPETE <=> Hepoxilin A3 (R07039, EC 5.4.4.7). Catalysed by hydroperoxy icosatetraenoate dehydratase/isomerase: 121521149, 121521554.
  12(S)-HPETE <=> Hepoxilin B3 (R07040, EC 5.4.4.7). Catalysed by hydroperoxy icosatetraenoate dehydratase/isomerase: 121521149, 121521554.
  Arachidonate <=> 14,15-EET. Arachidonate + Oxygen + NADPH + H+ <=> 14,15-EET + NADP+ + H2O (R07048, EC 1.14.14.1). Catalysed by cytochrome P450 family 2 subfamily J: 121511981, 121511983, 121511984, 121511985.
  14,15-EET <=> 14,15-DHET. 14,15-EET + H2O <=> 14,15-DHET (R07108, EC 3.3.2.10). Catalysed by soluble epoxide hydrolase / lipid-phosphate phosphatase: ephx2.
  Arachidonate <=> 11,12-EET. Arachidonate + Oxygen + NADPH + H+ <=> 11,12-EET + NADP+ + H2O (R07050, EC 1.14.14.1). Catalysed by cytochrome P450 family 2 subfamily J: 121511981, 121511983, 121511984, 121511985.
  11,12-EET <=> 11,12-DHET. 11,12-EET + H2O <=> 11,12-DHET (R07109, EC 3.3.2.10). Catalysed by soluble epoxide hydrolase / lipid-phosphate phosphatase: ephx2.
  Arachidonate <=> 8,9-EET. Arachidonate + Oxygen + NADPH + H+ <=> 8,9-EET + NADP+ + H2O (R07051, EC 1.14.14.1). Catalysed by cytochrome P450 family 2 subfamily J: 121511981, 121511983, 121511984, 121511985.
  8,9-EET <=> 8,9-DHET. 8,9-EET + H2O <=> 8,9-DHET (R07110, EC 3.3.2.10). Catalysed by soluble epoxide hydrolase / lipid-phosphate phosphatase: ephx2.
  Arachidonate <=> 5,6-EET. Arachidonate + Oxygen + NADPH + H+ <=> 5,6-EET + NADP+ + H2O (R07052, EC 1.14.14.1). Catalysed by cytochrome P450 family 2 subfamily J: 121511981, 121511983, 121511984, 121511985.
  5,6-EET <=> 5,6-DHET. 5,6-EET + H2O <=> 5,6-DHET (R07111, EC 3.3.2.10). Catalysed by soluble epoxide hydrolase / lipid-phosphate phosphatase: ephx2.
  Arachidonate <=> 8(S)-HPETE. Arachidonate + Oxygen <=> 8(S)-HPETE (R07053, EC 1.13.11.-). Catalysed by arachidonate 15-lipoxygenase (second type) / 8-lipoxygenase (S-type): 121507916, 121508342, 121508343, 121508538, 121508638, 121508696, 121508734, 121508827, zgc:152891 (121519044).
  Prostaglandin H2 <=> Prostaglandin I2 (R02267, EC 5.3.99.4). Catalysed by prostacyclin synthase: ptgis (121507016), 121507099.
  Prostaglandin D2 <=> Prostaglandin H2. Prostaglandin H2 <=> Prostaglandin D2 (R02266, EC 5.3.99.2). Catalysed by prostaglandin-H2 D-isomerase: zgc:153704 (121518648), ptgdsb.1 (121527518).
  Thromboxane A2 <=> Prostaglandin H2. Prostaglandin H2 <=> Thromboxane A2 (R02268, EC 5.3.99.5). Catalysed by thromboxane-A synthase: tbxas1 (121514442).
  Nicotinamide-beta-riboside <=> Nicotinamide. Nicotinamide-beta-riboside + Orthophosphate <=> Nicotinamide + alpha-D-Ribose 1-phosphate (R02294, EC 2.4.2.1). Catalysed by purine-nucleoside phosphorylase: pnp5a, pnp4a, pnp4b, pnp6, pnp5b.
  Nicotinamide-beta-riboside <=> Nicotinamide D-ribonucleotide. Nicotinamide D-ribonucleotide + H2O <=> Nicotinamide-beta-riboside + Orthophosphate (R02323, EC 3.1.3.5). Catalysed by 5'-nucleotidase: nt5c2b, nt5c2a, 121515199, nt5c1bb, nt5c1aa, nt5c2l1, 121526593, 121528198; 5'-nucleotidase: nt5e.
  Nicotinamide D-ribonucleotide <=> NAD+. NAD+ + H2O <=> AMP + Nicotinamide D-ribonucleotide (R00103, EC 3.6.1.22, 3.6.1.9). Catalysed by ectonucleotide pyrophosphatase/phosphodiesterase family member 1/3: enpp1, 121523832; NAD+ diphosphatase: nudt12, nudt13.
  Nicotinamide D-ribonucleotide <=> NAD+. ATP + Nicotinamide D-ribonucleotide <=> Diphosphate + NAD+ (R00137, EC 2.7.7.1, 2.7.7.18). Catalysed by nicotinamide mononucleotide adenylyltransferase: 121517455, nmnat2, nmnat3.
  Nicotinamide D-ribonucleotide <=> Nicotinamide. Nicotinamide D-ribonucleotide + Diphosphate <=> Nicotinamide + 5-Phospho-alpha-D-ribose 1-diphosphate (R01271, EC 2.4.2.12). Catalysed by nicotinamide phosphoribosyltransferase: nampt1 (121505386), nampt2 (121506854).
  Nicotinamide-beta-riboside <=> Nicotinamide D-ribonucleotide. ATP + Nicotinamide-beta-riboside <=> ADP + Nicotinamide D-ribonucleotide (R02324, EC 2.7.1.22). Catalysed by nicotinamide/nicotinate riboside kinase: 121507337, nmrk1, 121511171, mibp, 121512255, mibp2, 121514949, 121516741, 121519701, 121520514, 121520673, 121522240, 121525181, 121525269, 121529290, 121529536.
  Bilirubin <=> Bilirubin beta-diglucuronide. 2 UDP-glucuronate + Bilirubin <=> 2 UDP + Bilirubin beta-diglucuronide (R02389, EC 2.4.1.17). Catalysed by glucuronosyltransferase: 121503770, 121504587, ugt5g1, 121508039, 121508047, 121508057, 121508065, 121509296, 121509364, 121509365, 121509366, 121509583, 121509729, 121509734, 121509755, 121509977, 121510959, 121514803, 121518411, 121518516, 121518988, 121519715, 121520083, 121520295, 121520323, 121520324, 121522610, 121528286.
  Bilirubin <=> Biliverdin. Bilirubin + NAD+ <=> Biliverdin + NADH + H+ (R02391, EC 1.3.1.24). Catalysed by biliverdin reductase: blvra (121520165); biliverdin reductase / flavin reductase: blvrb (121526977).
  Bilirubin <=> Biliverdin. Bilirubin + NADP+ <=> Biliverdin + NADPH + H+ (R02393, EC 1.3.1.24). Catalysed by biliverdin reductase: blvra; biliverdin reductase / flavin reductase: blvrb.
  Cysteamine <=> Hypotaurine. Cysteamine + Oxygen <=> Hypotaurine (R02467, EC 1.13.11.19). Catalysed by cysteamine dioxygenase: adob (121511504), 121527922.
  Deoxycytidine <=> Deoxyuridine. Deoxycytidine + H2O <=> Deoxyuridine + Ammonia (R02485, EC 3.5.4.5). Catalysed by cytidine deaminase: zgc:103586, cdab.
  Deoxyuridine <=> dUMP. ATP + Deoxyuridine <=> ADP + dUMP (R02099, EC 2.7.1.21). Catalysed by thymidine kinase: tk1, tk2.
  Deoxyuridine <=> dUMP. dUMP + H2O <=> Deoxyuridine + Orthophosphate (R02102, EC 3.1.3.5, 3.1.3.89). Catalysed by 5'-nucleotidase: nt5c2b, nt5c2a, 121515199, nt5c1bb, nt5c1aa, nt5c2l1, 121526593, 121528198; 5'-deoxynucleotidase: hddc2; 5'-nucleotidase: nt5e.
  Deoxyuridine <=> Uracil. Deoxyuridine + Orthophosphate <=> Uracil + 2-Deoxy-D-ribose 1-phosphate (R02484, EC 2.4.2.3, 2.4.2.4, 2.4.2.1). Catalysed by uridine phosphorylase: upp1, upp2; thymidine phosphorylase: 121505612; purine-nucleoside phosphorylase: pnp5a, pnp4a, pnp4b, pnp6, pnp5b.
  (R)-Lactaldehyde <=> Methylglyoxal. (R)-Lactaldehyde + NAD+ <=> Methylglyoxal + NADH + H+ (R02527, EC 1.1.1.79). Catalysed by glyoxylate/hydroxypyruvate reductase: grhprb, grhpra.
  (R)-S-Lactoylglutathione <=> Methylglyoxal. (R)-S-Lactoylglutathione <=> Glutathione + Methylglyoxal (R02530, EC 4.4.1.5). Catalysed by lactoylglutathione lyase: 121521809, glo1 (121528424).
  Prostaglandin F2alpha <=> Prostaglandin E2. Prostaglandin F2alpha + NADP+ <=> Prostaglandin E2 + NADPH + H+ (R02581, EC 1.1.1.184, 1.1.1.189). Catalysed by carbonyl reductase 1: cbr1.
  Prostaglandin E2 <=> Prostaglandin H2. Prostaglandin H2 <=> Prostaglandin E2 (R02265, EC 5.3.99.3). Catalysed by microsomal prostaglandin-E synthase 2: ptgesl (121510471); microsomal prostaglandin-E synthase 1: ptges (121525475); cytosolic prostaglandin-E synthase: ptges3a (121517914), ptges3b (121518116).
  N-Trimethyl-2-aminoethylphosphonate <=> CMP-N-trimethyl-2-aminoethylphosphonate. CTP + N-Trimethyl-2-aminoethylphosphonate <=> Diphosphate + CMP-N-trimethyl-2-aminoethylphosphonate (R02590, EC 2.7.7.15). Catalysed by choline-phosphate cytidylyltransferase: pcyt1bb, pcyt1aa, pcyt1ba.
  CMP-N-trimethyl-2-aminoethylphosphonate <=> Diacylglyceryl-N-trimethyl-2-aminoethylphosphonate. CMP-N-trimethyl-2-aminoethylphosphonate + 1,2-Diacyl-sn-glycerol <=> CMP + Diacylglyceryl-N-trimethyl-2-aminoethylphosphonate (R04922, EC 2.7.8.2). Catalysed by diacylglycerol cholinephosphotransferase: chpt1; choline/ethanolamine phosphotransferase: cept1b.
  beta-D-Fructose 2,6-bisphosphate <=> beta-D-Fructose 6-phosphate. beta-D-Fructose 2,6-bisphosphate + H2O <=> beta-D-Fructose 6-phosphate + Orthophosphate (R02731, EC 3.1.3.46). Catalysed by 6-phosphofructo-2-kinase / fructose-2,6-biphosphatase 3: pfkfb3 (121505432); fructose-2,6-bisphosphatase: tigarb (121505167), tigara (121515040).
  beta-D-Fructose 6-phosphate <=> alpha-D-Glucose 6-phosphate. alpha-D-Glucose 6-phosphate <=> beta-D-Fructose 6-phosphate (R02740, EC 5.3.1.9). Catalysed by glucose-6-phosphate isomerase: gpib, 121515149.
  2-Deoxy-D-ribose 1-phosphate <=> 2-Deoxy-D-ribose 5-phosphate (R02749, EC 5.4.2.7). Catalysed by phosphoglucomutase / phosphopentomutase: pgm2.
  2-Deoxy-D-ribose 5-phosphate <=> D-Glyceraldehyde 3-phosphate. 2-Deoxy-D-ribose 5-phosphate <=> D-Glyceraldehyde 3-phosphate + Acetaldehyde (R01066, EC 4.1.2.4). Catalysed by deoxyribose-phosphate aldolase: dera (121505257).
  2-Deoxy-D-ribose 5-phosphate <=> Deoxyribose. 2-Deoxy-D-ribose 5-phosphate + ADP <=> Deoxyribose + ATP (R02750, EC 2.7.1.15). Catalysed by ribokinase: rbks.
  3-Oxoacyl-[acyl-carrier protein] <=> (3R)-3-Hydroxyacyl-[acyl-carrier protein]. (3R)-3-Hydroxyacyl-[acyl-carrier protein] + NADP+ <=> 3-Oxoacyl-[acyl-carrier protein] + NADPH + H+ (R02767, EC 1.1.1.-). Catalysed by carbonyl reductase 4 / 3-oxoacyl-[acyl-carrier protein] reductase beta subunit: cbr4.
  (3R)-3-Hydroxyacyl-[acyl-carrier protein] <=> trans-2,3-Dehydroacyl-[acyl-carrier protein]. (3R)-3-Hydroxyacyl-[acyl-carrier protein] <=> trans-2,3-Dehydroacyl-[acyl-carrier protein] + H2O (R10208, EC 4.2.1.-). Catalysed by 3-hydroxyacyl-thioester dehydratase, animal type: rpp14.

This pathway is Metabolic pathways - Cheilinus undulatus (humphead wrasse).
KEGG pathway cud01100
